Path2Models BMID000000142176: D-Alanine metabolism
Organism: Gardnerella vaginalis (strain HMP9231)
2 reactions and 2 genes.
The model assigns no subsystems; reactions are grouped by the KEGG pathway of their KEGG reaction, so a group may be only a fragment of its pathway. Arrows are two-way because the pipeline did not curate directions.

- H(+) + D-alanyl-D-alanine + ADP + phosphate <=> 2 D-alanine zwitterion + ATP in the intracellular. D-alanine:D-alanine ligase (ADP-forming) (EC 6.3.2.4), encoded by HMPREF9231_1243.
- D-alanine zwitterion <=> L-alanine zwitterion in the intracellular. alanine racemase (EC 5.1.1.1), encoded by HMPREF9231_0659.